One subsystem of AGORA 1.03 Clostridium methylpentosum R2, DSM 5476, a genome-scale metabolic model of Clostridium methylpentosum R2, DSM 5476: 11 reactions and 9 genes.

1. D-Fructose 1-Phosphate D-Glyceraldehyde-3-Phosphate-Lyase, EC 4.1.2.13
   D-Fructose 1-phosphate <-> Dihydroxyacetone phosphate + D-Glyceraldehyde  (cytosol)
   Genes: 537013.3.peg.528

2. L-fuculose 1-phosphate aldolase, EC 4.1.2.17
   L-Fuculose 1-phosphate <-> Dihydroxyacetone phosphate + (S)-lactaldehyde  (cytosol)

3. Rhamnulose-1-phosphate aldolase, EC 4.1.2.19
   L-Rhamnulose 1-phosphate <-> Dihydroxyacetone phosphate + (S)-lactaldehyde  (cytosol)

4. L-fucose isomerase, EC 5.3.1.3
   L-fucose <-> L-fuculose  (cytosol)
   Genes: 537013.3.peg.1311 or 537013.3.peg.2438

5. L-fuculokinase, EC 2.7.1.51
   ATP + L-fuculose -> ADP + L-Fuculose 1-phosphate + H+  (cytosol)
   Genes: 537013.3.peg.157

6. mannose-1-phosphate guanylyltransferase, EC 2.7.7.13
   GTP + H+ + D-Mannose 1-phosphate -> GDP-alpha-D-mannose(2-) + Diphosphate  (cytosol)
   Genes: 537013.3.peg.129

7. Phosphomannomutase, EC 5.4.2.8
   D-Mannose 1-phosphate <-> D-Mannose 6-phosphate  (cytosol)
   Genes: 537013.3.peg.129 or 537013.3.peg.1386

8. L-rhamnose isomerase, EC 5.3.1.14
   L-Rhamnose <-> L-Rhamnulose  (cytosol)
   Genes: 537013.3.peg.159

9. rhamnulokinase, EC 2.7.1.5
   ATP + L-Rhamnulose -> ADP + H+ + L-Rhamnulose 1-phosphate  (cytosol)

10. D-Sorbitol Dehydrogenase (D-Fructose Producing), EC 1.1.1.14, 1.1.1.15
   NAD+ + D-glucitol -> D-Fructose + H+ + NADH  (cytosol)
   Genes: 537013.3.peg.148

11. Hexokinase (D-Fructose:ATP), EC 2.7.1.1, 2.7.1.4
   ATP + D-Fructose -> ADP + D-Fructose 6-phosphate + H+  (cytosol)
   Genes: 537013.3.peg.938

Subsystem: Fructose and mannose metabolism